AGORA2 Staphylococcus aureus M1016, a genome-scale metabolic model of Staphylococcus aureus M1016: subsystems with one or two reactions

Polycyclic aromatic hydrocarbon degradation
1. Salicylate hydroxylase (EC 1.14.13.1) (1H2NPTH)
   1-Hydroxy-2-naphthoate + 2 H+ + NADH + O2 -> 1,2-Naphthalenediol + CO2 + H2O + NAD+  (cytosol)
   Genes: U57_RS13225
2. salicylate,NADH:oxygen oxidoreductase (1-hydroxylating, decarboxylating) (SALCACD), EC 1.14.13.1
   H+ + NADH + O2 + Salicylic acid, o-Hydroxybenzoic acid -> Catechol + CO2 + H2O + NAD+  (cytosol)
   Genes: U57_RS13225

Benzoate degradation
1. 4-oxalocrotonate tautomerase (2HMCOXT), EC 5.3.2.6
   2-Hydroxymuconate <-> 4-Oxalocrotonate  (cytosol)
   Genes: U57_RS08535

Vitamin B6 metabolism
1. 4-Hydroxy-L-threonine synthase (4HTHRS), EC 4.2.3.1
   H2O + O-Phospho-4-hydroxy-L-threonine -> 4-Hydroxy-L-threonine + phosphate  (cytosol)
   Genes: U57_RS08375
2. Pyridoxine biosynthesis glutamine amidotransferase (PLPS), EC 2.4.2.-
   Glyceraldehyde 3-phosphate + L-glutamine + D-ribulose 5-phosphate(2-) -> L-glutamate + 3 H2O + H+ + phosphate + Pyridoxal 5-phosphate  (cytosol)
   Genes: U57_RS04310 or U57_RS04305

Aminobenzoate degradation
1. 4-Nitrophenyl phosphate phosphohydrolase (4NTPPH2), EC 3.1.3.1, 3.1.3.2, 3.1.3.41
   4-nitrophenyl phosphate(2-) + H2O -> H+ + phosphate + 4-Hydroxynitrobenzene, p-Nitrophenol  (cytosol)
   Genes: U57_RS14810
2. Acylamide aminohydrolase (BZAMAH), EC 3.5.1.4
   Benzamide + H2O -> benzoate + Ammonium  (cytosol)
   Genes: U57_RS11875

Methane metabolism
1. D-arabino-3-Hexulose 6-phosphate formaldehyde-lyase (AB6P3HXLL), EC 4.1.2.43
   formaldehyde + D-ribulose 5-phosphate(2-) <-> D-arabino-6-Phospho-hex-3-ulose  (cytosol)
   Genes: U57_RS04560
2. 6-phospho-3-hexuloisomerase (6P3HXI), EC 5.3.1.27
   D-arabino-6-Phospho-hex-3-ulose <-> D-Fructose 6-phosphate  (cytosol)
   Genes: U57_RS04565

Oxidative phosphorylation
1. Cytochrome Cbb3 oxidase (Ubiquinol) (CCOuq), EC 1.10.3.10
   4 H+ [cytosol] + 0.5 O2 [cytosol] + Ubiquinol-8 [cytosol] -> H2O [cytosol] + 4 H+ [extracellular space] + Ubiquinone-8 [cytosol]
   Genes: 1158710.3.586_10.peg or 1158710.3.587_9.peg or 1158710.3.588_11.peg or 1158710.3.589_12.peg
2. Inorganic Diphosphatase (PPA), EC 3.6.1.1
   H2O + Diphosphate -> H+ + 2 phosphate  (cytosol)
   Genes: U57_RS11430

tRNA Charging
1. glutamyl-tRNA reductase (GLUTRR), EC 1.2.1.70
   L-Glutamyl-tRNA(Glu) + H+ + NADPH -> L-Glutamate 1-semialdehyde + NADP+ + tRNA (Glu)  (cytosol)
   Genes: U57_RS10035
2. Glutamyl-tRNA synthetase (GLUTRS), EC 6.1.1.17
   ATP + L-glutamate + tRNA (Glu) -> AMP + L-Glutamyl-tRNA(Glu) + Diphosphate  (cytosol)
   Genes: U57_RS04350

Miscellaneous
1. Carboxylic Acid Dissociation (H2CO3D), EC 4.2.1.1
   CO2 + H2O <-> H+ + Bicarbonate  (cytosol)

Selenoamino acid metabolism
1. Cystathionine Gamma-Lyase (HMR_7137), EC 4.4.1.1
   H2O + selenomethionine <-> 2-Oxobutanoate + Methaneselenol + Ammonium  (cytosol)
   Genes: 1158710.3.2644.peg

Biosynthesis of siderophore group nonribosomal peptides
1. isochorismatase (ICHORT), EC 3.3.2.1
   H2O + Isochorismate -> 2,3-Dihydro-2,3-dihydroxybenzoate + Pyruvate  (cytosol)
   Genes: U57_RS14900

Nitrogen metabolism
1. nitric oxide dioxygenase (NODOx), EC 1.14.12.17
   NADH + 2 Nitric oxide + 2 O2 -> H+ + NAD+ + 2 Nitrate  (cytosol)
   Genes: 1158710.3.2447_88.peg
2. nitric oxide dioxygenase (NODOy), EC 1.14.12.17
   NADPH + 2 Nitric oxide + 2 O2 -> H+ + NADP+ + 2 Nitrate  (cytosol)
   Genes: 1158710.3.2447_88.peg

Lipoate metabolism
1. RE1944 (RE1944C), EC 2.3.1.65
   ATP + Lipoate <-> lipoyl-AMP(1-) + Diphosphate  (cytosol)
   Genes: U57_RS06880 or U57_RS16805

Sulfur metabolism
1. sulfite reductase (NADPH2) (SULRi), EC 1.8.1.2
   5 H+ + 3 NADPH + Sulfite -> 3 H2O + Hydrogen sulfide + 3 NADP+  (cytosol)
   Genes: 1158710.3.2124_15.peg
2. Thioredoxin reductase (EC 1.8.1.9) (TRDRr)
   H+ + NADPH + Oxidized thioredoxin <-> NADP+ + Reduced thioredoxin  (cytosol)
   Genes: U57_RS05510 or U57_RS13560 or U57_RS09095

Others
1. Peptide-methionine thioredoxin-disulfide S-oxidoreductase (TRDOXOX)
   H2O + Peptide-L-methionine + Oxidized thioredoxin <-> Peptide-L-methionine (R)-S-oxide + Reduced thioredoxin  (cytosol)
   Genes: U57_RS08830